One subsystem of SRR9206042.asm1 (Gibbons-Lab/2021_microbiome_course_data), a genome-scale metabolic model of an organism or community that the file does not name: 6 reactions and 3 genes.
The model file names no subsystems; reactions are grouped by the subsystem or pathway that their identifiers have in BiGG, VMH, KEGG or MetaCyc, so a group may be only a fragment of its pathway.

1. 2 Methylprop 2 enoyl CoA  2 Methylbut 2 enoyl CoA, EC 4.2.1.17
   Trans-2-Methylbut-2-enoyl-CoA + H2O -> (S)-3-Hydroxy-2-methylbutyryl-CoA  (cytosol)

2. 3 hydroxyacyl CoA dehydrogenase  2 Methylacetoacetyl CoA, EC 1.1.1.178, 1.1.1.35
   (S)-3-Hydroxy-2-methylbutyryl-CoA + NAD+ <-> 2-Methyl-3-acetoacetyl-CoA + H+ + NADH  (cytosol)
   Genes: k141_37_57

3. 2-Methylacetyl-CoA thiolase, EC 2.3.1.16, 2.3.1.9
   2-Methyl-3-acetoacetyl-CoA + CoA -> Acetyl-CoA + Propanoyl-CoA  (cytosol)

4. 2-oxoisovalerate dehydrogenase (acylating; 4-methyl-2-oxopentaoate), EC 1.2.1.25
   4-Methyl-2-oxopentanoate + CoA + NAD+ <-> CO2 + Isovaleryl-CoA + NADH  (cytosol)
   Genes: k141_34_1 or k141_57_171

5. 2-oxoisovalerate dehydrogenase (acylating; 3-methyl-2-oxobutanoate), EC 1.2.1.25
   3-Methyl-2-oxobutanoate + CoA + NAD+ -> CO2 + Isobutyryl-CoA + NADH  (cytosol)
   Genes: k141_34_1 or k141_57_171

6. 2-oxoisovalerate dehydrogenase (acylating; 3-methyl-2-oxopentanoate), EC 1.2.1.25
   (S)-3-Methyl-2-oxopentanoate + CoA + NAD+ -> 2-Methylbutanoyl-CoA + CO2 + NADH  (cytosol)
   Genes: k141_34_1 or k141_57_171

Genes: k141_37_57, k141_34_1, k141_57_171

Subsystem: Valine, leucine and isoleucine degradation